AGORA 1.03 Providencia rustigianii DSM 4541: Terpenoid backbone biosynthesis
Organism: Providencia rustigianii DSM 4541
10 reactions and 15 genes.

1. 1-deoxy-D-xylulose 5-phosphate synthase (DXPS), EC 2.2.1.7
   Glyceraldehyde 3-phosphate + proton + pyruvate => carbon dioxide + 1-deoxy-D-xylulose 5-phosphate  (cytosol)
   Genes: (500637.6.peg.441 and 500637.6.peg.442) or 500637.6.peg.6649

2. 1-deoxy-D-xylulose reductoisomerase, reversible (DXPRIr)
   1-deoxy-D-xylulose 5-phosphate + proton + Nicotinamide adenine dinucleotide phosphate - reduced <=> 2-C-methyl-D-erythritol 4-phosphate + Nicotinamide adenine dinucleotide phosphate  (cytosol)
   Genes: 500637.6.peg.1069 or 500637.6.peg.5283

3. 2-C-methyl-D-erythritol 4-phosphate cytidylyltransferase (MEPCT), EC 2.7.7.60
   2-C-methyl-D-erythritol 4-phosphate + CTP + proton => 4-(cytidine 5-diphospho)-2-C-methyl-D-erythritol + Diphosphate  (cytosol)
   Genes: 500637.6.peg.1550 or 500637.6.peg.6444

4. 4-(cytidine 5-diphospho)-2-C-methyl-D-erythritol kinase (CDPMEK), EC 2.7.1.148
   4-(cytidine 5-diphospho)-2-C-methyl-D-erythritol + ATP => 2-phospho-4-(cytidine 5-diphospho)-2-C-methyl-D-erythritol + ADP + proton  (cytosol)
   Genes: 500637.6.peg.2912 or 500637.6.peg.3954

5. 2-C-methyl-D-erythritol 2,4-cyclodiphosphate synthase (MECDPS), EC 4.6.1.12
   2-phospho-4-(cytidine 5-diphospho)-2-C-methyl-D-erythritol => 2-C-methyl-D-erythritol 2,4-cyclodiphosphate + CMP  (cytosol)
   Genes: 500637.6.peg.1551 or 500637.6.peg.6443

6. 2C-methyl-D-erythritol 2,4 cyclodiphosphate dehydratase (MECDPDH2)
   2-C-methyl-D-erythritol 2,4-cyclodiphosphate + Nicotinamide adenine dinucleotide - reduced => 1-hydroxy-2-methyl-2-(E)-butenyl 4-diphosphate + Water + Nicotinamide adenine dinucleotide  (cytosol)
   Genes: 500637.6.peg.2442 or 500637.6.peg.5922

7. 1-hydroxy-2-methyl-2-(E)-butenyl 4-diphosphate reductase (dmpp) (DMPPS), EC 1.17.1.2
   1-hydroxy-2-methyl-2-(E)-butenyl 4-diphosphate + proton + Nicotinamide adenine dinucleotide - reduced => Dimethylallyl diphosphate + Water + Nicotinamide adenine dinucleotide  (cytosol)
   Genes: 500637.6.peg.384 or 500637.6.peg.6706

8. 4-hydroxy-3-methylbut-2-enyl diphosphate reductase (NADP), reversible (DMPPS2r)
   1-hydroxy-2-methyl-2-(E)-butenyl 4-diphosphate + proton + Nicotinamide adenine dinucleotide phosphate - reduced <=> Dimethylallyl diphosphate + Water + Nicotinamide adenine dinucleotide phosphate  (cytosol)
   Genes: 500637.6.peg.384 or 500637.6.peg.6706

9. 1-hydroxy-2-methyl-2-(E)-butenyl 4-diphosphate reductase (ipdp) (IPDPS), EC 1.17.1.2
   1-hydroxy-2-methyl-2-(E)-butenyl 4-diphosphate + proton + Nicotinamide adenine dinucleotide - reduced => Water + Isopentenyl diphosphate + Nicotinamide adenine dinucleotide  (cytosol)
   Genes: 500637.6.peg.384 or 500637.6.peg.6706

10. isopentenyl-diphosphateNAD(P)+ oxidoreductase (IPDPS2)
   1-hydroxy-2-methyl-2-(E)-butenyl 4-diphosphate + proton + Nicotinamide adenine dinucleotide phosphate - reduced => Water + Isopentenyl diphosphate + Nicotinamide adenine dinucleotide phosphate  (cytosol)
   Genes: 500637.6.peg.384 or 500637.6.peg.6706